The Consensus Genome-Scale Metabolic Model of Yeast (hongzhonglu/digital_cell_course): Vitamin b6 metabolism
Organism: Saccharomyces cerevisiae S288C
6 reactions and 2 genes.

- 4-(phosphonooxy)-L-threonine + H2O => 4-hydroxy-L-threonine + phosphate in the cytoplasm. 4-hydroxy-L-threonine synthase (EC 4.2.3.1), encoded by THR4 [YCR053W]. PMID 8082795.
- H2O + oxygen + pyridoxamine 5'-phosphate => ammonium + hydrogen peroxide + pyridoxal 5'-phosphate in the cytoplasm. pyridoxamine 5'-phosphate oxidase (EC 1.4.3.5), encoded by PDX3 [YBR035C].
- oxygen + pyridoxine 5'-phosphate => hydrogen peroxide + pyridoxal 5'-phosphate in the cytoplasm. pyridoxine 5'-phosphate oxidase (EC 1.4.3.5), encoded by PDX3 [YBR035C]. rxnDirection curated (PR #227)
- oxygen + pyridoxine => hydrogen peroxide + pyridoxal in the cytoplasm. pyridoxine oxidase (EC 1.4.3.5), encoded by PDX3 [YBR035C].
- ammonium + 2 H2O + 0.5 oxygen + pyridoxal => 2 hydrogen peroxide + pyridoxamine in the cytoplasm. pyridoxal oxidase (EC 1.4.3.5), encoded by PDX3 [YBR035C].
- H2O + pyridoxamine 5'-phosphate => phosphate + pyridoxamine in the cytoplasm. pyridoxamine phosphatase, no gene assigned.